Phenylalanine, tyrosine and tryptophan biosynthesis in an organism or community that the file does not name
Subsystem of SRR9205927.asm1 (Gibbons-Lab/2021_microbiome_course_data), a genome-scale metabolic model of an organism or community that the file does not name. It holds 3 reactions and 4 genes.
The model file names no subsystems; reactions are grouped by the subsystem or pathway that their identifiers have in BiGG, VMH, KEGG or MetaCyc, so a group may be only a fragment of its pathway.

1. Anthranilate synthase 2 (ANS2), EC 4.1.3.27
   Chorismate + Ammonium → Anthranilate + H2O + H+ + Pyruvate  (cytosol)
   Genes: k141_13_46 or k141_13_47 or (k141_13_46 and k141_13_47)

2. L-Arogenate hydro-lyase (AROH), EC 4.2.1.51, 4.2.1.91
   L-Arogenate → CO2 + H2O + L-Phenylalanine  (cytosol)
   Genes: k141_55_20

3. Quinate dehydrogenase  NADP (QUIDHy)
   NADP+ + Quinate ⇌ 3-Dehydroquinate + H+ + NADPH  (cytosol)
   Genes: k141_12_123

Genes: k141_13_46, k141_13_47, k141_55_20, k141_12_123